Pathway: Mycolic acid biosynthesis - Pseudomonas sp. Stari2
KEGG pathway psdt00074
Organism: Pseudomonas sp. Stari2 (Prokaryotes > Bacteria > other Gammaproteobacteria > Pseudomonas)
The steps and any description are KEGG's general ones. This genome's genes are matched to them by orthology.
Class: Metabolism > Lipid metabolism

Mycolic acids are alpha-alkyl, beta-hydroxy long-chain fatty acids, which are essential components of the cell walls of mycobacteria and related bacteria such as Nocardia and Rhodococcus. The structures of mycolic acids are composed of a meromycolic chain and an alpha-branch. Functional groups and carbon chain lengths vary depending on the genus, species and strain levels of bacteria. Corynebacteria also synthesize mycolic acids, called corynomycolic acids, which are shorter and less modified than mycobacterial mycolic acids. In mycobacteria, the biosynthetic pathway starts with de novo synthesis and elongation of fatty acids by FAS I and FAS II, respectively. FAS II products undergo further elongation, desaturation and modification to produce meromycolic acids, while carboxylation of very-long-chain acyl-CoA further elongated by FAS I yields carboxyacyl-CoA (alpha-branch). Mycolic beta-ketoester formed by condensation of the activated meromycolic chain and the carboxylated acyl chain, upon reduction, leads to the mature mycolate, TMM (trehalose monomycolate). Mycolyltransferase (Ag85) then catalyzes the transfer of a mycolate from TMM to the cell wall arabinogalactan and to other TMMs to form mAGP and TDM (trehalose dimycolate), respectively.

Reactions:
Malonyl-CoA + Acyl-carrier protein => Malonyl-[acyl-carrier protein]. Malonyl-CoA + Acyl-carrier protein <=> CoA + Malonyl-[acyl-carrier protein] (R01626, EC 2.3.1.39). Catalysed by [acyl-carrier-protein] S-malonyltransferase: fabD (NH234_22010).
Apo-[acyl-carrier protein] => Acyl-carrier protein. CoA + Apo-[acyl-carrier protein] <=> Adenosine 3',5'-bisphosphate + Acyl-carrier protein (R01625, EC 2.7.8.7). Catalysed by enterobactin synthetase component D / holo-[acyl-carrier protein] synthase: NH234_22455.

Compounds on the reference map, across all species:
Acetyl-CoA; D-Glucose; Malonyl-CoA; Acyl-carrier protein; alpha,alpha-Trehalose; Malonyl-[acyl-carrier protein]; Long-chain acyl-CoA; Apo-[acyl-carrier protein]; Long-chain acyl-[acyl-carrier protein]; Very-long-chain acyl-CoA; Glucose monomycolate; Very-long-chain alpha-carboxyacyl-CoA; Long-chain 3-oxoacyl-[acyl-carrier protein]; Long-chain (3R)-3-hydroxyacyl-[acyl-carrier protein]; Long-chain trans-2-enoyl-[acyl-carrier protein]; Very-long-chain acyl-[acyl-carrier protein]; Very-long-chain 3-oxoacyl-[acyl-carrier protein]; Very-long-chain (3R)-3-hydroxyacyl-[acyl-carrier protein]; Very-long-chain trans-2-enoyl-[acyl-carrier protein]; Ultra-long-chain mono-unsaturated acyl-[acyl-carrier protein]; Ultra-long-chain mono-unsaturated 3-oxo-fatty acyl-[acyl-carrier protein]; Ultra-long-chain mono-unsaturated (3R)-3-hydroxyacyl-[acyl-carrier protein]; Ultra-long-chain mono-unsaturated trans-2-enoyl-[acyl-carrier protein]; Ultra-long-chain di-unsaturated acyl-[acyl-carrier protein]; Ultra-long-chain di-unsaturated 3-oxo-fatty acyl-[acyl-carrier protein]; Ultra-long-chain di-unsaturated (3R)-3-hydroxyacyl-[acyl-carrier protein]; Ultra-long-chain di-unsaturated trans-2-enoyl-[acyl-carrier protein]; Meromycolic acid; Meromycoloyl-[acp Pks13]; Trehalose mycolic-beta-ketoester; Trehalose monomycolate; Trehalose dimycolate; Mycolic acid; mAGP

Related pathways:
Fatty acid biosynthesis; Starch and sucrose metabolism
